One subsystem of 1871012.0 (lanl/friendlyNets), a genome-scale metabolic model of Mobilibacterium timonense: 3 reactions and 11 genes.
The model file names no subsystems; reactions are grouped by the subsystem or pathway that their identifiers have in BiGG, VMH, KEGG or MetaCyc, so a group may be only a fragment of its pathway.

- Acetaldehyde + NAD + CoA <-> NADH + Acetyl-CoA + H+ in the cytosol. acetaldehyde:NAD+ oxidoreductase (CoA-acetylating) (EC 1.2.1.10), encoded by MBM6991593.1 or MBM6991108.1 or MBM6991592.1 or MBM6991593.1.
- (3S)-3-Hydroxyadipyl-CoA + NAD + 4 H+ <-> 3-Oxoadipyl-CoA + NADH in the cytosol. (S)-3-hydroxyacyl-CoA:NAD+ oxidoreductase (EC 1.1.1.157, 1.1.1.35), encoded by MBM6989965.1.
- 2-Oxoglutarate + L-Phenylalanine <-> Phenylpyruvate + L-Glutamate in the cytosol. L-Phenylalanine:2-oxoglutarate aminotransferase (EC 2.6.1.1, 2.6.1.5, 2.6.1.57), encoded by MBM6990081.1 or MBM6990637.1 or MBM6990716.1 or MBM6990140.1 or MBM6990081.1 or MBM6990637.1 or MBM6991458.1 or MBM6990329.1 or MBM6990461.1.

Subsystem: Phenylalanine metabolism